Rectum.out.p_ctg.gfa.seq.fa.len.circular.fa.090 (ParkinsonLab/ChickenGIT_modeling): pyruvate fermentation to ethanol I
Organism: an organism or community that the file does not name
21 reactions and 4 genes.

1. Acetyl-CoA:formate C-acetyltransferase, EC 2.3.1.54
   Pyruvate + CoA → Acetyl-CoA + Formate  (cytosol)
   Genes: Rectum_out_p_ctg_gfa_seq_fa_len_circular_565301_563076

2. acetaldehyde:NAD+ oxidoreductase (CoA-acetylating), EC 1.2.1.10
   NAD + CoA + Acetaldehyde ⇌ H+ + NADH + Acetyl-CoA  (cytosol)
   Genes: Rectum_out_p_ctg_gfa_seq_fa_len_circular_477059_479638

3. Ethanol:NAD+ oxidoreductase, EC 1.1.1.1
   NAD + Ethanol ⇌ H+ + NADH + Acetaldehyde  (cytosol)
   Genes: Rectum_out_p_ctg_gfa_seq_fa_len_circular_477059_479638

4. Glycerol:NAD+ oxidoreductase, EC 1.1.1.1
   NAD + Glycerol ⇌ H+ + NADH + D-Glyceraldehyde  (cytosol)
   Genes: Rectum_out_p_ctg_gfa_seq_fa_len_circular_477059_479638

5. butanal:NAD+ oxidoreductase (CoA-acylating), EC 1.2.1.57
   NAD + CoA + Butanal ⇌ H+ + NADH + Butyryl-CoA  (cytosol)
   Genes: Rectum_out_p_ctg_gfa_seq_fa_len_circular_477050_479632

6. Retinol:NAD+ oxidoreductase, EC 1.1.1.1
   NAD + Retinol ⇌ H+ + NADH + Retinal  (cytosol)
   Genes: Rectum_out_p_ctg_gfa_seq_fa_len_circular_477059_479638

7. Propane-1,3-diol:NAD+ 1-oxidoreductase, EC 1.1.1.1
   H+ + NADH + Propanal ⇌ NAD + Optal  (cytosol)
   Genes: Rectum_out_p_ctg_gfa_seq_fa_len_circular_477059_479638 or Rectum_out_p_ctg_gfa_seq_fa_len_circular_924873_926033

8. Phenylethylalcohol:NAD+ oxidoreductase, EC 1.1.1.1
   NAD + 2-phenylethanol ⇌ H+ + NADH + alpha-Tolualdehyde  (cytosol)
   Genes: Rectum_out_p_ctg_gfa_seq_fa_len_circular_477059_479638

9. 4-Hydroxyphenylethanol:NAD+ oxidoreductase, EC 1.1.1.1
   NAD + Tyrosol ⇌ H+ + NADH + 4-Hydroxyphenylacetaldehyde  (cytosol)
   Genes: Rectum_out_p_ctg_gfa_seq_fa_len_circular_477059_479638

10. rxn03282, EC 1.1.1.1
   NAD + 5beta-Cholestane-3alpha,7alpha,26-triol ⇌ H+ + NADH + 3alpha,7alpha-Dihydroxy-5beta-cholestan-26-al  (cytosol)
   Genes: Rectum_out_p_ctg_gfa_seq_fa_len_circular_477059_479638

11. 3,4-Dihydroxyphenylethyleneglycol:NAD+ oxidoreductase, EC 1.1.1.1
   NAD + 3,4-Dihydroxyphenylethyleneglycol ⇌ H+ + NADH + 3,4-Dihydroxymandelaldehyde  (cytosol)
   Genes: Rectum_out_p_ctg_gfa_seq_fa_len_circular_477059_479638

12. 3-Methylbutanol:NAD(P) oxidoreductase, EC 1.1.1.1
   NAD + Isoamyl alcohol ⇌ H+ + NADH + 3-Methylbutanal  (cytosol)
   Genes: Rectum_out_p_ctg_gfa_seq_fa_len_circular_477059_479638

13. 1-hydroxymethylnaphthalene:NAD+ oxidoreductase, EC 1.1.1.1
   NAD + 1-Naphthalenemethanol ⇌ H+ + NADH + 1-Naphthaldehyde  (cytosol)
   Genes: Rectum_out_p_ctg_gfa_seq_fa_len_circular_477059_479638

14. (2-naphthyl)methanol:NAD+ oxidoreductase, EC 1.1.1.1
   NAD + (2-Naphthyl)methanol ⇌ H+ + NADH + 2-Naphthaldehyde  (cytosol)
   Genes: Rectum_out_p_ctg_gfa_seq_fa_len_circular_477059_479638

15. propanoyl-CoA:formate C-propanoyltransferase, EC 2.3.1.54
   CoA + 2-Oxobutyrate → Formate + Propionyl-CoA  (cytosol)
   Genes: Rectum_out_p_ctg_gfa_seq_fa_len_circular_565301_563076

16. Trichloroethanol:NAD+ oxidoreductase, EC 1.1.1.1
   H+ + NADH + Chloral hydrate → H2O + NAD + Trichloroethanol  (cytosol)
   Genes: Rectum_out_p_ctg_gfa_seq_fa_len_circular_477059_479638

17. alcophosphamide:NAD+ oxidoreductase, EC 1.1.1.1
   H+ + NADH + Aldophosphamide ⇌ NAD + Alcophosphamide  (cytosol)
   Genes: Rectum_out_p_ctg_gfa_seq_fa_len_circular_477059_479638

18. 2-phenyl-1,3-propanediol monocarbamate:NAD+ oxidoreductase, EC 1.1.1.1
   NAD + 2-Phenyl-1,3-propanediol monocarbamate ⇌ H+ + NADH + 3-Carbamoyl-2-phenylpropionaldehyde  (cytosol)
   Genes: Rectum_out_p_ctg_gfa_seq_fa_len_circular_477059_479638

19. 4-hydroxy-5-phenyltetrahydro-1,3-oxazin-2-one:NAD+ oxidoreductase, EC 1.1.1.1
   NAD + 4-Hydroxy-5-phenyltetrahydro-1,3-oxazin-2-one ⇌ H+ + NADH + 5-Phenyl-1,3-oxazinane-2,4-dione  (cytosol)
   Genes: Rectum_out_p_ctg_gfa_seq_fa_len_circular_477059_479638

20. trans-3-Chloro-2-propene-1-ol:NAD+ oxidoreductase, EC 1.1.1.1
   NAD + trans-3-Chloro-2-propene-1-ol ⇌ H+ + NADH + 3-Chloroallyl aldehyde  (cytosol)
   Genes: Rectum_out_p_ctg_gfa_seq_fa_len_circular_477059_479638

21. cis-3-Chloro-2-propene-1-ol:NAD+ oxidoreductase, EC 1.1.1.1
   NAD + cis-3-Chloro-2-propene-1-ol ⇌ H+ + NADH + cis-3-Chloroallyl aldehyde  (cytosol)
   Genes: Rectum_out_p_ctg_gfa_seq_fa_len_circular_477059_479638